Cardiolipin Biosynthesis CL(i-14:0/a-15:0/a-25:0/a-21:0) (SMP0061250, PW062201)

Organism: Homo sapiens
Category: Disease

Summary:
Cardiolipin (CL) is an important component of the inner mitochondrial membrane where it constitutes about 20% of the total lipid composition. It is essential for the optimal function of numerous enzymes that are involved in mitochondrial energy metabolism. (Wikipedia) Cardiolipin biosynthesis occurs mainly in the mitochondria, but there also exists an alternative synthesis route for CDP-diacylglycerol that takes place in the endoplasmic reticulum. This second route may supplement this pathway. All membrane-localized enzymes are coloured dark green in the image. First, dihydroxyacetone phosphate (or glycerone phosphate) from glycolysis is used by the cytosolic enzyme glycerol-3-phosphate dehydrogenase [NAD(+)] to synthesize sn-glycerol 3-phosphate. Second, the mitochondrial outer membrane enzyme glycerol-3-phosphate acyltransferase esterifies an acyl-group to the sn-1 position of sn-glycerol 3-phosphate to form 1-acyl-sn-glycerol 3-phosphate (lysophosphatidic acid or LPA). Third, the enzyme 1-acyl-sn-glycerol-3-phosphate acyltransferase converts LPA into phosphatidic acid (PA or 1,2-diacyl-sn-glycerol 3-phosphate) by esterifying an acyl-group to the sn-2 position of the glycerol backbone. PA is then transferred to the inner mitochondrial membrane to continue cardiolipin synthesis. Fourth, magnesium-dependent phosphatidate cytidylyltransferase catalyzes the conversion of PA into CDP-diacylglycerol. Fifth, CDP-diacylglycerol--glycerol-3-phosphate 3-phosphatidyltransferase synthesizes phosphatidylglycerophosphate (PGP). Sixth, phosphatidylglycerophosphatase and protein-tyrosine phosphatase dephosphorylates PGP to form phosphatidylglycerol (PG). Last, cardiolipin synthase catalyzes the synthesis of cardiolipin by transferring a phosphatidyl group from a second CDP-diacylglycerol to PG. It requires a divalent metal cation cofactor. Newly synthesized cardiolipins undergo remodeling, a process carried out by the enzyme tafazzin. A mutated tafazzin gene disrupts this post-synthetic remodeling and causes Barth syndrome (BTHS), an X-linked human disease (PMID: 16973164). BTHS patients seem to lack acyl specificity and consequently, many potential cardiolipin species can exist (PMID: 16226238).

Reactions and transport:
1. NADH + Dihydroxyacetone phosphate + Hydrogen Ion => NAD + Glycerol 3-phosphate; enzyme: Glycerol-3-phosphate dehydrogenase [NAD(+)], cytoplasmic (GPD1)
2. Isotetradecanoyl-CoA + Glycerol 3-phosphate => Coenzyme A + LPA(i-14:0/0:0); enzyme: Glycerol-3-phosphate acyltransferase 1, mitochondrial (GPAM)
3. LPA(i-14:0/0:0) + Anteisopentadecanoyl-CoA => Coenzyme A + PA(i-14:0/a-15:0); enzyme: 1-acyl-sn-glycerol-3-phosphate acyltransferase epsilon (AGPAT5)
4. Cytidine triphosphate + PA(i-14:0/a-15:0) => CDP-DG(i-14:0/a-15:0) + Pyrophosphate; enzyme: Phosphatidate cytidylyltransferase 2 (CDS2); EC 2.7.7.41
5. CDP-DG(i-14:0/a-15:0) + Glycerol 3-phosphate => Cytidine monophosphate + PGP(i-14:0/a-15:0); enzyme: CDP-diacylglycerol--glycerol-3-phosphate 3-phosphatidyltransferase, mitochondrial (PGS1); EC 2.7.8.5
6. Water + PGP(i-14:0/a-15:0) => PG(i-14:0/a-15:0) + Phosphate; enzyme: Phosphatidylglycerophosphatase and protein-tyrosine phosphatase 1 (PTPMT1)
7. PG(i-14:0/a-15:0) + CDP-DG(a-25:0/a-21:0) => Cytidine monophosphate + CL(i-14:0/a-15:0/a-25:0/a-21:0); enzyme: Cardiolipin synthase (CRLS1)

Linked pathways:
Glycolysis via Dihydroxyacetone phosphate

Proteins:
Phosphatidate cytidylyltransferase 2 (CDS2, O95674); Cardiolipin synthase (CRLS1, Q9UJA2); CDP-diacylglycerol--glycerol-3-phosphate 3-phosphatidyltransferase, mitochondrial (PGS1, Q32NB8); Glycerol-3-phosphate acyltransferase 1, mitochondrial (GPAM, Q9HCL2); Glycerol-3-phosphate dehydrogenase [NAD(+)], cytoplasmic (GPD1, P21695); Phosphatidylglycerophosphatase and protein-tyrosine phosphatase 1 (PTPMT1, Q8WUK0); 1-acyl-sn-glycerol-3-phosphate acyltransferase epsilon (AGPAT5, Q9NUQ2)

Metabolites:
Anteisopentadecanoyl-CoA; CDP-DG(a-25:0/a-21:0); CDP-DG(i-14:0/a-15:0); CL(i-14:0/a-15:0/a-25:0/a-21:0); Coenzyme A; Cytidine monophosphate; Cytidine triphosphate; Dihydroxyacetone phosphate; Glycerol 3-phosphate; Hydrogen Ion; Isotetradecanoyl-CoA; LPA(i-14:0/0:0); NAD; NADH; PA(i-14:0/a-15:0); PG(i-14:0/a-15:0); PGP(i-14:0/a-15:0); Phosphate; Pyrophosphate; Water

References:
PMID 16678169, PMID 21173190, PMID 22409430, PMID 18238778, PMID 16460752, PMID 24549054, PMID 7772607, PMID 14702039, PMID 17974005